One subsystem of GCA_025148125.1 (dienerlab/2026_strain_course), a genome-scale metabolic model of an organism or community that the file does not name: 8 reactions and 5 genes.

1. 4-hydroxybenzaldehyde:NAD+ oxidoreductase, EC 1.2.1.28
   H2O + NAD + p-Hydroxybenzaldehyde <-> 2 H+ + NADH + 4-Hydroxybenzoate  (cytosol)
   Genes: CP102267_1_2192

2. Benzaldehyde:NAD+ oxidoreductase, EC 1.2.1.28
   H2O + NAD + Benzaldehyde <-> 2 H+ + NADH + Benzoate  (cytosol)
   Genes: CP102267_1_2192

3. Phenylethylalcohol:NAD+ oxidoreductase, EC 1.1.1.1
   NAD + 2-phenylethanol <-> H+ + NADH + alpha-Tolualdehyde  (cytosol)
   Genes: CP102267_1_157 or CP102267_1_2191 or CP102267_1_3132 or CP102267_1_3533

4. 4-Hydroxyphenylethanol:NAD+ oxidoreductase, EC 1.1.1.1
   NAD + Tyrosol <-> H+ + NADH + 4-Hydroxyphenylacetaldehyde  (cytosol)
   Genes: CP102267_1_157 or CP102267_1_2191 or CP102267_1_3132 or CP102267_1_3533

5. p-Methylbenzaldehyde:NADP+ oxidoreductase, EC 1.2.1.7
   H2O + NADP + p-Tolualdehyde <-> 2 H+ + NADPH + Toluate  (cytosol)
   Genes: CP102267_1_2192

6. rxn03934, EC 1.2.1.7
   H2O + NADP + o-Tolualdehyde <-> 2 H+ + NADPH + o-Toluate  (cytosol)
   Genes: CP102267_1_2192

7. rxn03935, EC 1.2.1.7
   H2O + NADP + m-Tolualdehyde <-> 2 H+ + NADPH + m-toluate  (cytosol)
   Genes: CP102267_1_2192

8. 3-hydroxybenzaldehyde:NAD+ oxidoreductase, EC 1.2.1.28
   H2O + NAD + 3-Hydroxybenzaldehyde <-> 2 H+ + NADH + 3-Hydroxybenzoate  (cytosol)
   Genes: CP102267_1_2192

Subsystem: 3-chlorotoluene degradation II